Nitrogen metabolism in an organism or community that the file does not name
Subsystem of SRR9274784.asm1 (Gibbons-Lab/2021_microbiome_course_data), a genome-scale metabolic model of an organism or community that the file does not name. It holds 6 reactions and 3 genes.
The model file names no subsystems; reactions are grouped by the subsystem or pathway that their identifiers have in BiGG, VMH, KEGG or MetaCyc, so a group may be only a fragment of its pathway.

reaction | equation | compartment | EC | gene rule | PMID
ALLTN: Allantoinase | Allantoin + H2O → Allantoate + H+ | cytosol | 3.5.2.5 | - | -
H2CO3D: Carboxylic acid dissociation | CO2 + H2O ⇌ Carbonic acid | cytosol | - | k141_492_48 | -
NTRIR3pp: Nitrite Reductase (Ubiquinole-8, periplasm) | 2 H+ [periplasm] + Nitrite [periplasm] + 3 Ubiquinol-8 [cytosol] → 2 H2O [periplasm] + Ammonium [periplasm] + 3 Ubiquinone-8 [cytosol] | several | - | - | -
UGLYCH: Ureidoglycolate hydrolase | H2O + 2 H+ + (-)-Ureidoglycolate → CO2 + Glyoxylate + 2 Ammonium | cytosol | 3.5.1.116, 3.5.3.19 | - | -
GDH1: Glutamate dehydrogenase (NAD) | L-Glutamate + H2O + Nicotinamide adenine dinucleotide ⇌ 2-Oxoglutarate + 2 H+ + Nicotinamide adenine dinucleotide - reduced + Ammonia | cytosol | 1.4.1.2, 1.4.1.3, 1.4.1.4 | k141_492_26 | -
GLMS_syn: L-glutamate ferredoxin oxidoreductase | 2-Oxoglutarate + 2 Reduced ferredoxin + L-Glutamine + 2 H+ → 2 Oxidized ferredoxin + 2 L-Glutamate | cytosol | 1.4.7.1 | k141_306_36 | -